Thiamine metabolism in an organism or community that the file does not name
Subsystem of workspaceWorkingMsiModel25Aug (franciscozorrilla/Chalmers-iGEM2018), a genome-scale metabolic model of an organism or community that the file does not name. It holds 4 reactions.

- ATP + thiamin → AMP + thiamin-PP in the system. HMR_4204 (EC 2.7.6.2), no gene assigned.
- ATP + thiamin-PP → ADP + thiamin-PPP in the system. HMR_4206 (EC 2.7.6.2), no gene assigned.
- H2O + thiamin-PPP → Pi + thiamin-PP in the system. HMR_4207 (EC 3.6.1.28), no gene assigned.
- H2O + thiamin-PP → Pi + thiamin-P in the system. HMR_4208 (EC 3.6.1.15), no gene assigned.